One subsystem of Prevotella copri CB7 DSM 18205 (petemeng/metagenomics-best-practices), a genome-scale metabolic model of Segatella copri DSM 18205: 3 reactions and 2 genes.
The model file names no subsystems; reactions are grouped by the subsystem or pathway that their identifiers have in BiGG, VMH, KEGG or MetaCyc, so a group may be only a fragment of its pathway.

reaction | equation | compartment | EC | gene rule | PMID
isocitrate dehydrogenase NAD | Isocitrate + Nicotinamide adenine dinucleotide <-> 2-Oxoglutarate + Carbon dioxide + Nicotinamide adenine dinucleotide - reduced | cytosol | 1.1.1.41 | - | -
Isocitrate:NADP+ Oxidoreductase (Decarboxylating) Ec:1.1.1.42 | Isocitrate + Nicotinamide adenine dinucleotide phosphate <-> oxalatosuccinate(3-) + proton + Nicotinamide adenine dinucleotide phosphate - reduced | cytosol | 1.1.1.42 | 537011.5.peg.1876 or 537011.5.peg.4629 | -
Oxalosuccinate:NADP+ Oxidoreductase (Decarboxylating) Ec:1.1.1.42 | oxalatosuccinate(3-) + proton -> 2-Oxoglutarate + Carbon dioxide | cytosol | 1.1.1.42 | 537011.5.peg.1876 or 537011.5.peg.4629 | -

Subsystem: Citrate cycle (TCA cycle)